Lysine Biosynthesis DAP Pathway in Flavobacterium johnsoniae UW101
Subsystem of Flavobacterium_johnsonia_johnsoniae_UW101_SEED_model (yw595/SEED), a genome-scale metabolic model of Flavobacterium johnsoniae UW101. It holds 6 reactions and 7 genes.

- H2O + Succinyl-CoA + tetrahydrodipicolinate <=> CoA + N-Succinyl-L-2-amino-6-oxopimelate in the cytosol. Succinyl-CoA:2,3,4,5-tetrahydropyridine-2,6-dicarboxylate (EC 2.3.1.117), encoded by peg.2513.
- NADP + tetrahydrodipicolinate <=> NADPH + H+ + Dihydrodipicolinate in the cytosol. 2,3,4,5-Tetrahydrodipicolinate:NADP+ oxidoreductase (EC 1.3.1.26), encoded by (peg.204) or (peg.3305).
- H2O + N-acetyl-LL-2,6-diaminopimelate <=> Acetate + LL-2,6-Diaminopimelate in the cytosol. N6-Acetyl-LL-2,6-diaminoheptanedioate amidohydrolase (EC 3.5.1.47), encoded by peg.4564.
- LL-2,6-Diaminopimelate <=> meso-2,6-Diaminopimelate in the cytosol. LL-2,6-Diaminoheptanedioate 2-epimerase (EC 5.1.1.7), encoded by peg.18.
- H+ + meso-2,6-Diaminopimelate => CO2 + L-Lysine in the cytosol. meso-2,6-Diaminoheptanedioate carboxy-lyase (EC 4.1.1.20), encoded by peg.2149.
- Pyruvate + L-Aspartate4-semialdehyde => 2 H2O + H+ + Dihydrodipicolinate in the cytosol. L-Aspartate-4-semialdehyde hydro-lyase (adding pyruvate and (EC 4.2.1.52), encoded by peg.3446.